One subsystem of 2702.168 (emmamglass/bacterialvaginosis_interactions), a genome-scale metabolic model of Gardnerella vaginalis: 8 reactions and 6 genes.
The model file names no subsystems; reactions are grouped by the subsystem or pathway that their identifiers have in BiGG, VMH, KEGG or MetaCyc, so a group may be only a fragment of its pathway.
The model names genes by KEGG entries, such as slac:SKTS_14590. These are probably homologs, not this organism's own genes.

reaction | equation | compartment | EC | gene rule | PMID
Udp-N-Acetylmuramoyl-L-Alanyl-D-Glutamyl-L-Lysine:Alanyl-D-Alanine Ligase (Adp-Forming) | UDP-N-acetylmuramoyl-L-alanyl-D-glutamyl-L-lysine + ATP + Ala-Ala <-> UDP-N-acetylmuramoyl-L-alanyl-D-glutamyl-L-lysyl-D-alanyl-D-alanine + ADP + Phosphate + H+ | cytosol | 6.3.2.10 | slac:SKTS_14590 or gvh:HMPREF9231_1087 | -
Undecaprenyl-diphosphate phosphohydrolase | Bactoprenyl diphosphate + H2O -> Undecaprenylphosphate + Phosphate + 2 H+ | cytosol | 3.6.1.27 | sgg:SGGBAA2069_c17470 | -
Udpmurac(Oyl-L-Ala-D-Gamma-Glu-L-Lys-D-Ala-D-Ala):Undecaprenyl-Phosphate Phospho-N-Acetylmuramoyl-Pentapeptide-Transferase | UDPMurAc(oyl-L-Ala-D-gamma-Glu-L-Lys-D-Ala-D-Ala) + Undecaprenylphosphate <-> MurAc(oyl-L-Ala-D-gamma-Glu-L-Lys-D-Ala-D-Ala)-diphospho- undecaprenol + UMP | cytosol | 2.7.8.13 | gvh:HMPREF9231_1086 | -
Udp-N-Acetylmuramoyl-L-Alanyl-Gamma-D-Glutamyl-Meso-2,6-Diaminopimeloyl-D-Alanyl-D-Alanine:Undecaprenyl-Phosphate Phospho-N-Acetylmuramoyl-Pentapeptide-Transferase | Undecaprenylphosphate + UDP-N-acetylmuramoyl-L-alanyl-D-glutamyl-6-carboxy-L-lysyl-D-alanyl- D-alanine <-> UMP + Undecaprenyl-diphospho-N-acetylmuramoyl-L-alanyl-D-glutamyl-meso-2-6-diaminopimeloyl-D-alanyl-D-alanine | cytosol | 2.7.8.13 | gvh:HMPREF9231_1086 | -
Udp-N-Acetyl-D-Glucosamine:Undecaprenyl-Diphospho-N-Acetylmuramoyl-L-Alanyl-Gamma-D-Glutamyl-Meso-2,6-Diaminopimeloyl-D-Alanyl-D-Alanine 4-Beta-N-Acetylglucosaminlytransferase | Undecaprenyl-diphospho-N-acetylmuramoyl-L-alanyl-D-glutamyl-meso-2-6-diaminopimeloyl-D-alanyl-D-alanine + UDP-N-acetylglucosamine <-> Undecaprenyl-diphospho-N-acetylmuramoyl--N-acetylglucosamine-L-ala-D-glu-meso-2-6-diaminopimeloyl-D-ala-D-ala + UDP | cytosol | 2.4.1.227 | lxy:O159_16300 or gvh:HMPREF9231_1083 | -
Udp-N-Acetyl-D-Glucosamine:N-Acetyl-Alpha-D-Muramyl(Oyl-L-Ala-Gamma-D-Glu-L-Lys-D-Ala-D-Ala)-Diphosphoundecaprenol 4-Beta-N-Acetylglucosaminlytransferase | MurAc(oyl-L-Ala-D-gamma-Glu-L-Lys-D-Ala-D-Ala)-diphospho- undecaprenol + UDP-N-acetylglucosamine <-> Undecaprenyl-diphospho-N-acetylmuramoyl-(N-acetylglucosamine)-L-alanyl-gamma-D-glutamyl-L-lysyl-D-alanyl-D-alanine + UDP | cytosol | 2.4.1.227 | lxy:O159_16300 or gvh:HMPREF9231_1083 | -
UDP-N-acetylmuramoyl-L-alanyl-D-glutamate:L-lysine ligase | ATP + L-Lysine + UDP-N-acetylmuramoyl-L-alanyl-D-glutamate -> UDP-N-acetylmuramoyl-L-alanyl-gamma-D-glutamyl-L-lysine + ADP + Phosphate + H+ | cytosol | 6.3.2.7 | - | -
UDP-N-acetylmuramoyl-L-alanyl-D-glutamyl-L-lysine:alanyl-D-alanine | ATP + Ala-Ala + UDP-N-acetylmuramoyl-L-alanyl-gamma-D-glutamyl-L-lysine -> UDPMurAc(oyl-L-Ala-D-gamma-Glu-L-Lys-D-Ala-D-Ala) + ADP + Phosphate + H+ | cytosol | 6.3.2.10 | - | -

Subsystem: Peptidoglycan biosynthesis